Pathway: Oxidative phosphorylation - Clostridium botulinum A3 Loch Maree
KEGG pathway cbl00190
Organism: Clostridium botulinum A3 Loch Maree (Prokaryotes > Bacteria > Clostridia > Clostridium)
Genes are placed on KEGG's reference pathway by orthology. The organism may not use every step.
Class: Metabolism > Energy metabolism

Reactions
  Ubiquinone + NADH + H+ => Ubiquinol + NAD+. Ubiquinone + NADH + H+ + 4 H+ <=> Ubiquinol + NAD+ + 4 H+ (R11945, EC 7.1.1.2). Catalysed by NADH-quinone oxidoreductase subunit E: CLK_1234; NADH-quinone oxidoreductase subunit F: CLK_1233; NADH-quinone oxidoreductase subunit G: CLK_1232.

Other genes on the map
  atpA (CLK_3329): ATP synthase F1, alpha subunit [K02111; EC 7.1.2.2, 7.2.2.1]
  atpD (CLK_3331): ATP synthase F1, beta subunit [K02112; EC 7.1.2.2, 7.2.2.1]
  atpG (CLK_3330): ATP synthase F1, gamma subunit [K02115]
  atpH (CLK_3328): ATP synthase F1, delta subunit [K02113]
  atpC (CLK_3332): ATP synthase F1, epsilon subunit [K02114]
  atpB (CLK_3325): ATP synthase F0, A subunit [K02108]
  atpF (CLK_3327): ATP synthase F0, B subunit [K02109]
  atpE (CLK_3326): ATP synthase F0, C subunit [K02110]
  ntpA (CLK_2011): V-type sodium ATPase, catalytic A subunit [K02117; EC 7.1.2.2, 7.2.2.1]
  ntpB (CLK_2010): V-type sodium ATPase, B subunit [K02118]
  ntpC (CLK_2013): V-type sodium ATPase, C subunit [K02119]
  ntpD (CLK_2009): V-type sodium ATPase, D subunit [K02120]
  ntpE (CLK_2014): V-type sodium ATPase, E subunit [K02121]
  ntpG (CLK_2012): V-type sodium ATPase, G subunit [K02122]
  CLK_2017: putative V-type ATPase subunit [K02107]
  ntpI (CLK_2016): V-type sodium ATPase, I subunit [K02123]
  ntpK (CLK_2015): V-type sodium ATPase, K subunit [K02124]
  CLK_2023: putative manganese-dependent inorganic pyrophosphatase [K15986; EC 3.6.1.1]

Modules complete in this genome
  F-type ATPase, prokaryotes and chloroplasts (M00157)
  V/A-type ATPase, prokaryotes (M00159)
